bin66.mdl (vicru93/Community-scale-metabolic-modelling-in-AD): Nitrogen metabolism
Organism: an organism or community that the file does not name
4 reactions and 18 genes.
The model file names no subsystems; reactions are grouped by the subsystem or pathway that their identifiers have in BiGG, VMH, KEGG or MetaCyc, so a group may be only a fragment of its pathway.

1. carbonate hydro-lyase (carbon-dioxide-forming), EC 4.2.1.1
   H+ + H2CO3 <-> H2O + CO2  (cytosol)
   Genes: A12_bin66_Anotacion_Arquea.CDS.2103_mRNA and A12_bin66_Anotacion_Arquea.CDS.2103
   Rhea 10751; KEGG R00132, R10092; MetaNetX MNXR138493, MNXR100482

2. ammonia:NAD+ oxidoreductase, EC 1.7.1.10, 1.7.99.1
   H2O + NAD + NH3 <-> NADH + 2 H+ + Hydroxylamine  (cytosol)
   Genes: A12_bin66_Anotacion_Arquea.CDS.530_mRNA and A12_bin66_Anotacion_Arquea.CDS.530
   Rhea 20584; KEGG R00143; MetaNetX MNXR100556

3. reduced ferredoxin:dinitrogen oxidoreductase (ATP-hydrolysing), EC 1.18.6.1
   16 H2O + 16 ATP + N2 + 8 Reducedferredoxin -> 16 ADP + 16 Phosphate + 2 NH3 + 6 H+ + 8 Oxidizedferredoxin + H2  (cytosol)
   Genes: A12_bin66_Anotacion_Arquea.CDS.2010_mRNA and A12_bin66_Anotacion_Arquea.CDS.2275_mRNA and A12_bin66_Anotacion_Arquea.CDS.1097_mRNA and A12_bin66_Anotacion_Arquea.CDS.2010 and A12_bin66_Anotacion_Arquea.CDS.1094_mRNA and A12_bin66_Anotacion_Arquea.CDS.2278 and A12_bin66_Anotacion_Arquea.CDS.1093_mRNA and A12_bin66_Anotacion_Arquea.CDS.1094 and A12_bin66_Anotacion_Arquea.CDS.2278_mRNA and A12_bin66_Anotacion_Arquea.CDS.2279 and A12_bin66_Anotacion_Arquea.CDS.1093 and A12_bin66_Anotacion_Arquea.CDS.2279_mRNA and A12_bin66_Anotacion_Arquea.CDS.2275 and A12_bin66_Anotacion_Arquea.CDS.1097
   KEGG R05185; MetaNetX MNXR109381

4. carbamate hydro-lyase, EC 4.2.1.104, 3.5.1.110
   2 H+ + Carbamate -> CO2 + NH3  (cytosol)
   Rhea 15652, 15650; KEGG R07316; MetaNetX MNXR96481